Glycolysis/Gluconeogenesis in Homo sapiens
Subsystem of Homo sapiens (matthiaskoenig/cy3sbml), a genome-scale metabolic model of Homo sapiens. It holds 21 reactions and 45 genes.

- D-Glucose 1-phosphate <-> D-Glucose 6-phosphate in the cytosol. Phosphoglucomutase (EC 5.4.2.2, 5.4.2.5, 5.4.2.8), encoded by PGM2 or PGM1.
- D-Glucose 6-phosphate <-> D-Fructose 6-phosphate in the cytosol. Glucose-6-phosphate isomerase (EC 5.3.1.9), encoded by GPI.
- ATP + D-Fructose 6-phosphate -> ADP + D-Fructose 1,6-bisphosphate + H+ in the cytosol. Phosphofructokinase (EC 2.7.1.11), encoded by PFKM or (PFKL and PFKM) or (PFKP and PFKL) or (PFKP and PFKM) or PFKL or PFKP.
- D-Fructose 1,6-bisphosphate + H2O -> D-Fructose 6-phosphate + Phosphate in the cytosol. Fructose-bisphosphatase (EC 3.1.3.11), encoded by FBP1 or FBP2.
- D-Fructose 1,6-bisphosphate <-> Dihydroxyacetone phosphate + Glyceraldehyde 3-phosphate in the cytosol. Fructose-bisphosphate aldolase (EC 4.1.2.13), encoded by ALDOA or ALDOC.
- Dihydroxyacetone phosphate <-> Glyceraldehyde 3-phosphate in the cytosol. Triose-phosphate isomerase (EC 5.3.1.1), encoded by TPI1.
- Glyceraldehyde 3-phosphate + NAD+ + Phosphate <-> 3-Phospho-D-glyceroyl phosphate + H+ + NADH in the cytosol. Glyceraldehyde-3-phosphate dehydrogenase (EC 1.2.1.12, 1.2.1.59), encoded by GAPDH.
- 3-Phospho-D-glycerate + ATP <-> 3-Phospho-D-glyceroyl phosphate + ADP in the cytosol. Phosphoglycerate kinase (EC 2.7.2.3), encoded by PGK2 or PGK1.
- 3-Phospho-D-glyceroyl phosphate <-> 2 3 Disphospho D glycerate C3H3O10P2 + H+ in the cytosol. Diphosphoglyceromutase (EC 5.4.2.4), encoded by BPGM or PGAM2 or PGAM1.
- 2 3 Disphospho D glycerate C3H3O10P2 + H2O -> 3-Phospho-D-glycerate + Phosphate in the cytosol. Diphosphoglycerate phosphatase, encoded by BPGM or PGAM2 or PGAM1.
- D-Glycerate 2-phosphate <-> 3-Phospho-D-glycerate in the cytosol. Phosphoglycerate mutase (EC 5.4.2.1, 5.4.2.11, 5.4.2.12), encoded by BPGM or PGAM2 or PGAM1.
- CoA + NAD+ + Pyruvate -> Acetyl-CoA + CO2 + NADH in the mitochondria. Pyruvate dehydrogenase (EC 1.2.1, 1.2.1.51, 1.2.4.1), encoded by (PDHA2 and PDHB and DLD and PDHX and DLAT) or (PDHA1 and PDHB and DLD and PDHX and DLAT).
- D-Glucose 6-phosphate + H2O -> D-Glucose + Phosphate in the endoplasmic reticulum. Glucose-6-phosphate phosphatase, edoplasmic reticular (EC 3.1.3.58, 3.1.3.9), encoded by G6PC3 or G6PC2 or G6PC1.
- FAD [mitochondria] + Glycerol 3-phosphate [cytosol] -> Dihydroxyacetone phosphate [cytosol] + FADH2 [mitochondria]. Glycerol-3-phosphate dehydrogenase (FAD), mitochondrial (EC 1.1.99.5), encoded by GPD2.
- D-Glycerate 2-phosphate <-> H2O + Phosphoenolpyruvate in the cytosol. Enolase (EC 4.2.1.11), encoded by ENO3 or ENO2 or ENO1.
- ADP + H+ + Phosphoenolpyruvate -> ATP + Pyruvate in the cytosol. Pyruvate kinase (EC 2.7.1.40), encoded by PKLR or PKM.
- L-Lactate + NAD+ <-> H+ + NADH + Pyruvate in the cytosol. L-lactate dehydrogenase (EC 1.1.1.27), encoded by UEVLD or LDHC or LDHA or (LDHB and LDHA) or LDHB or LDHAL6B or LDHAL6A.
- Acetaldehyde + H2O + NADP+ -> Acetate + 2 H+ + NADPH in the cytosol. Aldehyde dehydrogenase (acetaldehyde, NADP) (EC 1.2.1.-, 1.2.1.4, 1.2.1.5), encoded by ALDH3A2 or ALDH9A1.
- Acetate + ATP + CoA -> Acetyl-CoA + AMP + Diphosphate in the cytosol. Acetyl-CoA synthetase (EC 6.2.1.1), encoded by ACSS2.
- Acetaldehyde + H2O + NAD+ -> Acetate + 2 H+ + NADH in the cytosol. Aldehyde dehydrogenase (acetaldehyde, NAD) (EC 1.2.1.3, 1.2.1.5), encoded by ALDH1A1 or ALDH3A2 or ALDH9A1.
- ATP + D-Glucose -> ADP + D-Glucose 6-phosphate + H+ in the cytosol. Hexokinase (D-glucose:ATP) (EC 2.7.1.1, 2.7.1.2), encoded by HK2 or HK1 or HK3.